Pentose phosphate pathway in Enterococcus faecalis TX1302
Subsystem of AGORA2 Enterococcus faecalis TX1302, a genome-scale metabolic model of Enterococcus faecalis TX1302, version 2.01. It holds 24 reactions and 18 genes.

1. Deoxyribokinase, EC 2.7.1.15
   ATP + 2-deoxy-D-ribose => 2-deoxy-D-ribose 5-phosphate(2-) + ADP + proton  (cytosol)
   Genes: HMPREF9516_RS04975

2. 2-Deoxy-D-ribose-5-phosphate acetaldehyde-lyase, EC 4.1.2.4
   2-deoxy-D-ribose 5-phosphate(2-) <=> Acetaldehyde + Glyceraldehyde 3-phosphate  (cytosol)
   Genes: HMPREF9516_RS05800

3. Transaldolase, EC 2.2.1.2
   Glyceraldehyde 3-phosphate + Sedoheptulose 7-phosphate <=> D-Erythrose 4-phosphate + D-Fructose 6-phosphate  (cytosol)
   Genes: HMPREF9516_RS06555

4. Sedoheptulose 1,7-bisphosphate D-glyceraldehyde-3-phosphate-lyase, EC 4.1.2.13
   Sedoheptulose 1,7-bisphosphate <=> Dihydroxyacetone phosphate + D-Erythrose 4-phosphate  (cytosol)
   Genes: HMPREF9516_RS07355

5. Transketolase, EC 2.2.1.1
   D-Erythrose 4-phosphate + D-xylulose 5-phosphate(2-) <=> D-Fructose 6-phosphate + Glyceraldehyde 3-phosphate  (cytosol)
   Genes: HMPREF9516_RS14575

6. Transketolase, EC 2.2.1.1
   alpha-D-Ribose 5-phosphate + D-xylulose 5-phosphate(2-) <=> Glyceraldehyde 3-phosphate + Sedoheptulose 7-phosphate  (cytosol)
   Genes: HMPREF9516_RS14575

7. ATPSedoheptulose 7-phosphate 1-phosphotransferase, EC 2.7.1.11
   ATP + Sedoheptulose 7-phosphate => ADP + proton + Sedoheptulose 1,7-bisphosphate  (cytosol)
   Genes: HMPREF9516_RS08560

8. 2-Deoxy-D-Ribose 1-Phosphate 1, 5-Phosphomutase Ec:5.4.2.7
   2-Deoxy-D-ribose 1-phosphate <=> 2-deoxy-D-ribose 5-phosphate(2-)  (cytosol)
   Genes: HMPREF9516_RS05760

9. beta-D-Glucose-6-phosphateNADP+ 1-oxoreductase, EC 1.1.1.49
   beta-D-glucose 6-phosphate + Nicotinamide adenine dinucleotide phosphate <=> 6-phospho-D-glucono-1,5-lactone + proton + Nicotinamide adenine dinucleotide phosphate - reduced  (cytosol)
   Genes: HMPREF9516_RS08760

10. 6-Phosphogluconolactonase, EC 3.1.1.31
   6-phospho-D-glucono-1,5-lactone + Water => 6-Phospho-D-gluconate + proton  (cytosol)
   Genes: HMPREF9516_RS16200

11. 6-phosphogluconate dehydratase, EC 4.2.1.12
   6-Phospho-D-gluconate => 2-Dehydro-3-deoxy-D-gluconate 6-phosphate + Water  (cytosol)

12. 2-dehydro-3-deoxy-phosphogluconate aldolase, EC 4.1.2.14
   2-Dehydro-3-deoxy-D-gluconate 6-phosphate => Glyceraldehyde 3-phosphate + Pyruvate  (cytosol)

13. Phosphogluconate Dehydrogenase, EC 1.1.1.351, 1.1.1.44
   6-Phospho-D-gluconate + Nicotinamide adenine dinucleotide phosphate => Carbon dioxide + Nicotinamide adenine dinucleotide phosphate - reduced + D-ribulose 5-phosphate(2-)  (cytosol)
   Genes: HMPREF9516_RS12740 or HMPREF9516_RS08540

14. Ribulose 5-Phosphate 3-Epimerase, EC 5.1.3.1
   D-ribulose 5-phosphate(2-) <=> D-xylulose 5-phosphate(2-)  (cytosol)
   Genes: HMPREF9516_RS14265 or HMPREF9516_RS12625

15. Ribose-5-Phosphate Isomerase, EC 5.3.1.6
   alpha-D-Ribose 5-phosphate <=> D-ribulose 5-phosphate(2-)  (cytosol)
   Genes: HMPREF9516_RS05710

16. phosphogluconate dehydrogenase, NAD-dependent
   6-Phospho-D-gluconate + Nicotinamide adenine dinucleotide => Carbon dioxide + Nicotinamide adenine dinucleotide - reduced + D-ribulose 5-phosphate(2-)  (cytosol)
   Genes: HMPREF9516_RS08540 or HMPREF9516_RS12740

17. glucose 6-phosphate dehydrogenase
   D-Glucose 6-phosphate + Nicotinamide adenine dinucleotide phosphate => 6-phospho-D-glucono-1,5-lactone + proton + Nicotinamide adenine dinucleotide phosphate - reduced  (cytosol)
   Genes: HMPREF9516_RS08760

18. Glucose dehydrogenase (ubiquinone-8 as acceptor)
   D-glucose [extracellular space] + Water [extracellular space] + Ubiquinone-8 [cytosol] => D-gluconate [extracellular space] + proton [extracellular space] + Ubiquinol-8 [cytosol]

19. gluconokinase, EC 2.7.1.12
   ATP + D-gluconate => 6-Phospho-D-gluconate + ADP + proton  (cytosol)
   Genes: HMPREF9516_RS16810

20. beta-D-Glucose:NAD+ 1-oxoreductase, EC 1.1.1.47
   beta D-glucose + Nicotinamide adenine dinucleotide <=> Gluconolactone + proton + Nicotinamide adenine dinucleotide - reduced  (cytosol)
   Genes: HMPREF9516_RS10755

21. beta-D-Glucose:NADP+ 1-oxoreductase, EC 1.1.1.47
   beta D-glucose + Nicotinamide adenine dinucleotide phosphate <=> Gluconolactone + proton + Nicotinamide adenine dinucleotide phosphate - reduced  (cytosol)
   Genes: HMPREF9516_RS10755

22. Phosphopentomutase, EC 5.4.2.-, 5.4.2.2, 5.4.2.7
   alpha-D-Ribose 1-phosphate <=> alpha-D-Ribose 5-phosphate  (cytosol)
   Genes: HMPREF9516_RS05760

23. Phosphoribosylpyrophosphate Synthetase, EC 2.7.6.1
   ATP + alpha-D-Ribose 5-phosphate <=> AMP + proton + 5-Phospho-alpha-D-ribose 1-diphosphate  (cytosol)
   Genes: HMPREF9516_RS11250 or HMPREF9516_RS12840

24. Ribokinase, EC 2.7.1.15
   ATP + D-ribose => ADP + proton + alpha-D-Ribose 5-phosphate  (cytosol)
   Genes: HMPREF9516_RS04975